A KEGG organism pathway
Organism: Stereum hirsutum (Eukaryotes > Fungi > Basidiomycetes > Agaricomycetes)
Derived from the reference map by orthology, which does not show that the pathway is active here.

Reaction sequence 1:
(1) Sulfate => Adenylyl sulfate. ATP + Sulfate <=> Diphosphate + Adenylyl sulfate (R00529, EC 2.7.7.4). Catalysed by sulfate adenylyltransferase: STEHIDRAFT_125504.
(2) Adenylyl sulfate => 3'-Phosphoadenylyl sulfate. ATP + Adenylyl sulfate <=> ADP + 3'-Phosphoadenylyl sulfate (R00509, EC 2.7.1.25). Catalysed by adenylylsulfate kinase: STEHIDRAFT_64195.
(3) 3'-Phosphoadenylyl sulfate => Sulfite. Thioredoxin + 3'-Phosphoadenylyl sulfate <=> Thioredoxin disulfide + Sulfite + Adenosine 3',5'-bisphosphate (R02021, EC 1.8.4.8). Catalysed by phosphoadenosine phosphosulfate reductase: STEHIDRAFT_68093.
(4) Sulfite => Hydrogen sulfide. Hydrogen sulfide + 3 NADP+ + 3 H2O <=> Sulfite + 3 NADPH + 3 H+ (R00858, EC 1.8.1.2). Catalysed by sulfite reductase (NADPH) flavoprotein alpha-component: STEHIDRAFT_95101; sulfite reductase (NADPH) hemoprotein beta-component: STEHIDRAFT_126055.

Further reactions:
Hydrogen sulfide => L-Cysteine. O-Acetyl-L-serine + Hydrogen sulfide <=> L-Cysteine + Acetate (R00897, EC 2.5.1.47). Catalysed by cysteine synthase: STEHIDRAFT_102267, STEHIDRAFT_84109; O-acetylhomoserine/O-acetylserine sulfhydrylase: STEHIDRAFT_147140, STEHIDRAFT_169784.

Name of this pathway: Sulfur cycle - Stereum hirsutum
KEGG pathway shs01320
Class: Pathway map

Sulfur is one of the six most common chemical elements CHNOPS that constitute living organisms. This map shows a biogeochemical cycle of sulfur compounds and how different microorganisms are responsible for chemical transformations under different environments including atmospheric, hydrospheric and lithospheric environments. Details of chemical reactions and responsible enzymes are shown in map00920 for Sulfur metabolism. Here chemical transformations are represented by KEGG modules, including sulfur reduction from elemental sulfur to hydrogen sulfide by sulfur-reducing bacteria and archaea, sulfide oxidation from hydrogen sulfide to elemental sulfur by sulfur-oxidizing phototrophs, sulfur oxidataion from thiosulfate to sulfate by sulfur-oxidizing chemotrophs, dissimilatory sulfate reduction by sulfate-reducing bacteria and archaea, and assimilatory sulfate reduction by both prokaryotes and eukaryotes excluding animals.

Modules complete in this genome:
Assimilatory sulfate reduction, sulfate => H2S (M00176)
